# Biosynthesis of secondary metabolites - Legionella pneumophila Lens (serogroup 1) (part 1 of 2)
KEGG pathway lpf01110
Organism: Legionella pneumophila Lens (serogroup 1) (Prokaryotes > Bacteria > other Gammaproteobacteria > Legionella)
Projected from a reference pathway through KEGG orthologs, so not all of it need apply to this organism.
Class: Pathway map

Histidine biosynthesis, PRPP => histidine (module M00026, complete in this genome)
1. 5-Phospho-alpha-D-ribose 1-diphosphate <=> 1-(5-Phospho-D-ribosyl)-ATP. 1-(5-Phospho-D-ribosyl)-ATP + Diphosphate <=> ATP + 5-Phospho-alpha-D-ribose 1-diphosphate (R01071, EC 2.4.2.17). Catalysed by ATP phosphoribosyltransferase: hisG (lpl1208).
2. 1-(5-Phospho-D-ribosyl)-ATP <=> Phosphoribosyl-AMP. 1-(5-Phospho-D-ribosyl)-ATP + H2O <=> Phosphoribosyl-AMP + Diphosphate (R04035, EC 3.6.1.31). Catalysed by phosphoribosyl-AMP cyclohydrolase / phosphoribosyl-ATP pyrophosphohydrolase: hisI (lpl1201).
3. Phosphoribosyl-AMP <=> 5-(5-Phospho-D-ribosylaminoformimino)-1-(5-phosphoribosyl)-imidazole-4-carboxamide. Phosphoribosyl-AMP + H2O <=> 5-(5-Phospho-D-ribosylaminoformimino)-1-(5-phosphoribosyl)-imidazole-4-carboxamide (R04037, EC 3.5.4.19). Catalysed by phosphoribosyl-AMP cyclohydrolase / phosphoribosyl-ATP pyrophosphohydrolase: hisI.
4. 5-(5-Phospho-D-ribosylaminoformimino)-1-(5-phosphoribosyl)-imidazole-4-carboxamide <=> N-(5'-Phospho-D-1'-ribulosylformimino)-5-amino-1-(5''-phospho-D-ribosyl)-4-imidazolecarboxamide (R04640, EC 5.3.1.16). Catalysed by phosphoribosylformimino-5-aminoimidazole carboxamide ribotide isomerase: hisA (lpl1203).
5. N-(5'-Phospho-D-1'-ribulosylformimino)-5-amino-1-(5''-phospho-D-ribosyl)-4-imidazolecarboxamide <=> D-erythro-1-(Imidazol-4-yl)glycerol 3-phosphate. N-(5'-Phospho-D-1'-ribulosylformimino)-5-amino-1-(5''-phospho-D-ribosyl)-4-imidazolecarboxamide + L-Glutamine <=> D-erythro-1-(Imidazol-4-yl)glycerol 3-phosphate + 1-(5'-Phosphoribosyl)-5-amino-4-imidazolecarboxamide + L-Glutamate (R04558, EC 4.3.2.10). Catalysed by imidazole glycerol-phosphate synthase subunit HisF: hisF (lpl0786), hisF (lpl1202); imidazole glycerol-phosphate synthase subunit HisH: hisH (lpl0787), hisH (lpl1204).
6. D-erythro-1-(Imidazol-4-yl)glycerol 3-phosphate <=> 3-(Imidazol-4-yl)-2-oxopropyl phosphate. D-erythro-1-(Imidazol-4-yl)glycerol 3-phosphate <=> 3-(Imidazol-4-yl)-2-oxopropyl phosphate + H2O (R03457, EC 4.2.1.19). Catalysed by imidazoleglycerol-phosphate dehydratase / histidinol-phosphatase: hisB (lpl1205).
7. 3-(Imidazol-4-yl)-2-oxopropyl phosphate <=> L-Histidinol phosphate. L-Histidinol phosphate + 2-Oxoglutarate <=> 3-(Imidazol-4-yl)-2-oxopropyl phosphate + L-Glutamate (R03243, EC 2.6.1.9). Catalysed by histidinol-phosphate aminotransferase: hisC (lpl1206), hisC (lpl1974).
8. L-Histidinol phosphate <=> L-Histidinol. L-Histidinol phosphate + H2O <=> L-Histidinol + Orthophosphate (R03013, EC 3.1.3.15). Catalysed by imidazoleglycerol-phosphate dehydratase / histidinol-phosphatase: hisB.
9. L-Histidinol <=> L-Histidinal. L-Histidinol + NAD+ <=> L-Histidinal + NADH + H+ (R03012, EC 1.1.1.23). Catalysed by histidinol dehydrogenase: hisD (lpl1207).
10. L-Histidinal <=> L-Histidine. L-Histidinal + H2O + NAD+ <=> L-Histidine + NADH + H+ (R01163, EC 1.1.1.23). Catalysed by histidinol dehydrogenase: hisD.

Heme biosynthesis, plants and bacteria, glutamate => heme (module M00121, complete in this genome)
1. L-Glutamate <=> L-Glutamyl-tRNA(Glu). tRNA(Glu) + L-Glutamate + ATP <=> L-Glutamyl-tRNA(Glu) + Diphosphate + AMP (R05578, EC 6.1.1.17). Catalysed by glutamyl-tRNA synthetase: gltX (lpl1875).
2. L-Glutamyl-tRNA(Glu) <=> (S)-4-Amino-5-oxopentanoate. L-Glutamyl-tRNA(Glu) + NADPH + H+ <=> (S)-4-Amino-5-oxopentanoate + tRNA(Glu) + NADP+ (R04109, EC 1.2.1.70). Catalysed by glutamyl-tRNA reductase: hemA (lpl2256).
3. (S)-4-Amino-5-oxopentanoate <=> 5-Aminolevulinate. 5-Aminolevulinate <=> (S)-4-Amino-5-oxopentanoate (R02272, EC 5.4.3.8). Catalysed by glutamate-1-semialdehyde 2,1-aminomutase: hemL (lpl1492).
4. 5-Aminolevulinate <=> Porphobilinogen. 2 5-Aminolevulinate <=> Porphobilinogen + 2 H2O (R00036, EC 4.2.1.24). Catalysed by porphobilinogen synthase: hemB (lpl1772).
5. Porphobilinogen <=> Hydroxymethylbilane. 4 Porphobilinogen + H2O <=> Hydroxymethylbilane + 4 Ammonia (R00084, EC 2.5.1.61). Catalysed by hydroxymethylbilane synthase: hemC (lpl2660).
6. Hydroxymethylbilane <=> Uroporphyrinogen III. Hydroxymethylbilane <=> Uroporphyrinogen III + H2O (R03165, EC 4.2.1.75). Catalysed by uroporphyrinogen-III synthase: hemD (lpl2661).
7. Uroporphyrinogen III <=> Coproporphyrinogen III. Uroporphyrinogen III <=> Coproporphyrinogen III + 4 CO2 (R03197, EC 4.1.1.37). Catalysed by uroporphyrinogen decarboxylase: hemE (lpl2005).
8. Coproporphyrinogen III <=> Protoporphyrinogen IX. Coproporphyrinogen III + Oxygen <=> Protoporphyrinogen IX + 2 CO2 + 2 H2O (R03220, EC 1.3.3.3). Catalysed by coproporphyrinogen III oxidase: hemF (lpl1223).
9. Protoporphyrinogen IX => Protoporphyrin. Protoporphyrinogen IX + 3 Acceptor <=> Protoporphyrin + 3 Reduced acceptor (R12605, EC 1.3.99.-). Catalysed by protoporphyrinogen IX oxidase: lpl1490.
10. Protoporphyrin <=> Heme. Protoporphyrin + Fe2+ <=> Heme + 2 H+ (R00310, EC 4.98.1.1). Catalysed by protoporphyrin/coproporphyrin ferrochelatase: hemZ (lpl0468).

Shikimate pathway, phosphoenolpyruvate + erythrose-4P => chorismate (module M00022, complete in this genome)
1. Phosphoenolpyruvate + D-Erythrose 4-phosphate <=> 2-Dehydro-3-deoxy-D-arabino-heptonate 7-phosphate. Phosphoenolpyruvate + D-Erythrose 4-phosphate + H2O <=> 2-Dehydro-3-deoxy-D-arabino-heptonate 7-phosphate + Orthophosphate (R01826, EC 2.5.1.54). Catalysed by 3-deoxy-7-phosphoheptulonate synthase: lpl2004, aroF (lpl2451).
2. 2-Dehydro-3-deoxy-D-arabino-heptonate 7-phosphate <=> 3-Dehydroquinate. 2-Dehydro-3-deoxy-D-arabino-heptonate 7-phosphate <=> 3-Dehydroquinate + Orthophosphate (R03083, EC 4.2.3.4). Catalysed by 3-dehydroquinate synthase: aroB (lpl0964).
3. 3-Dehydroquinate <=> 3-Dehydroshikimate. 3-Dehydroquinate <=> 3-Dehydroshikimate + H2O (R03084, EC 4.2.1.10). Catalysed by 3-dehydroquinate dehydratase II: aroQ (lpl0506).
4. 3-Dehydroshikimate <=> Shikimate. Shikimate + NADP+ <=> 3-Dehydroshikimate + NADPH + H+ (R02413, EC 1.1.1.25). Catalysed by shikimate dehydrogenase: aroE (lpl2723).
5. Shikimate <=> Shikimate 3-phosphate. ATP + Shikimate <=> ADP + Shikimate 3-phosphate (R02412, EC 2.7.1.71). Catalysed by shikimate kinase: aroK (lpl0963).
6. Shikimate 3-phosphate <=> 5-O-(1-Carboxyvinyl)-3-phosphoshikimate. Phosphoenolpyruvate + Shikimate 3-phosphate <=> Orthophosphate + 5-O-(1-Carboxyvinyl)-3-phosphoshikimate (R03460, EC 2.5.1.19). Catalysed by 3-phosphoshikimate 1-carboxyvinyltransferase: aroA (lpl1370).
7. 5-O-(1-Carboxyvinyl)-3-phosphoshikimate <=> Chorismate. 5-O-(1-Carboxyvinyl)-3-phosphoshikimate <=> Chorismate + Orthophosphate (R01714, EC 4.2.3.5). Catalysed by chorismate synthase: aroC (lpl2222).

Tryptophan biosynthesis, chorismate => tryptophan (module M00023, complete in this genome)
1. Chorismate <=> Anthranilate. Chorismate + Ammonia <=> Anthranilate + Pyruvate + H2O (R00985, EC 4.1.3.27). Catalysed by anthranilate synthase component II: trpG (lpl0866); anthranilate synthase: trpE (lpl1698). Alternatively: Chorismate + L-Glutamine <=> Anthranilate + Pyruvate + L-Glutamate (R00986, EC 4.1.3.27). Catalysed by anthranilate synthase component II: trpG; anthranilate synthase: trpE.
2. Anthranilate <=> N-(5-Phospho-D-ribosyl)anthranilate. N-(5-Phospho-D-ribosyl)anthranilate + Diphosphate <=> Anthranilate + 5-Phospho-alpha-D-ribose 1-diphosphate (R01073, EC 2.4.2.18). Catalysed by anthranilate phosphoribosyltransferase: trpD (lpl0865).
3. N-(5-Phospho-D-ribosyl)anthranilate <=> 1-(2-Carboxyphenylamino)-1-deoxy-D-ribulose 5-phosphate (R03509, EC 5.3.1.24). Catalysed by phosphoribosylanthranilate isomerase: trpF (lpl1266).
4. 1-(2-Carboxyphenylamino)-1-deoxy-D-ribulose 5-phosphate <=> Indoleglycerol phosphate. 1-(2-Carboxyphenylamino)-1-deoxy-D-ribulose 5-phosphate <=> Indoleglycerol phosphate + CO2 + H2O (R03508, EC 4.1.1.48). Catalysed by indole-3-glycerol phosphate synthase: trpC (lpl0864).
5. Indoleglycerol phosphate <=> L-Tryptophan. L-Serine + Indoleglycerol phosphate <=> L-Tryptophan + D-Glyceraldehyde 3-phosphate + H2O (R02722, EC 4.2.1.20). Catalysed by tryptophan synthase alpha chain: trpA (lpl1268); tryptophan synthase beta chain: trpB (lpl1267).

dTDP-L-Rha biosynthesis, Glc-1P => dTDP-L-Rha (module M00793, complete in this genome)
1. D-Glucose 1-phosphate <=> dTDP-glucose. dTTP + D-Glucose 1-phosphate <=> Diphosphate + dTDP-glucose (R02328, EC 2.7.7.24). Catalysed by glucose-1-phosphate thymidylyltransferase: rmlA (lpl0797).
2. dTDP-glucose <=> dTDP-4-oxo-6-deoxy-D-glucose. dTDP-glucose <=> dTDP-4-oxo-6-deoxy-D-glucose + H2O (R06513, EC 4.2.1.46). Catalysed by dTDP-glucose 4,6-dehydratase: rmlB (lpl0795).
3. dTDP-4-oxo-6-deoxy-D-glucose <=> dTDP-4-dehydro-beta-L-rhamnose (R06514, EC 5.1.3.13). Catalysed by dTDP-4-dehydrorhamnose 3,5-epimerase: rmlC (lpl0793).
4. dTDP-4-dehydro-beta-L-rhamnose <=> dTDP-L-rhamnose. dTDP-L-rhamnose + NADP+ <=> dTDP-4-dehydro-beta-L-rhamnose + NADPH + H+ (R02777, EC 1.1.1.133). Catalysed by dTDP-4-dehydrorhamnose reductase: rmlD (lpl0794).

C10-C20 isoprenoid biosynthesis, bacteria (module M00364, complete in this genome)
1. Dimethylallyl diphosphate + Isopentenyl diphosphate <=> Geranyl diphosphate. Dimethylallyl diphosphate + Isopentenyl diphosphate <=> Diphosphate + Geranyl diphosphate (R01658, EC 2.5.1.1). Catalysed by farnesyl diphosphate synthase: lpl2250.
2. Geranyl diphosphate + Isopentenyl diphosphate <=> trans,trans-Farnesyl diphosphate. Geranyl diphosphate + Isopentenyl diphosphate <=> Diphosphate + trans,trans-Farnesyl diphosphate (R02003, EC 2.5.1.10). Catalysed by farnesyl diphosphate synthase: lpl2250.
3. trans,trans-Farnesyl diphosphate + Isopentenyl diphosphate <=> Geranylgeranyl diphosphate. Reaction R02061. No gene is listed for this step.

Riboflavin biosynthesis, plants and bacteria, GTP => riboflavin/FMN/FAD (module M00125, partly present)
1. GTP <=> 2,5-Diamino-6-(5-phospho-D-ribosylamino)pyrimidin-4(3H)-one. GTP + 4 H2O <=> Formate + 2,5-Diamino-6-(5-phospho-D-ribosylamino)pyrimidin-4(3H)-one + 2 Orthophosphate (R00425, EC 3.5.4.25). Catalysed by 3,4-dihydroxy 2-butanone 4-phosphate synthase / GTP cyclohydrolase II: ribA (lpl1188).
2. 2,5-Diamino-6-(5-phospho-D-ribosylamino)pyrimidin-4(3H)-one <=> 5-Amino-6-(5'-phosphoribosylamino)uracil. 2,5-Diamino-6-(5-phospho-D-ribosylamino)pyrimidin-4(3H)-one + H2O <=> 5-Amino-6-(5'-phosphoribosylamino)uracil + Ammonia (R03459, EC 3.5.4.26). Catalysed by diaminohydroxyphosphoribosylaminopyrimidine deaminase / 5-amino-6-(5-phosphoribosylamino)uracil reductase: ribD (lpl1186).
3. 5-Amino-6-(5'-phosphoribosylamino)uracil <=> 5-Amino-6-(5'-phospho-D-ribitylamino)uracil. 5-Amino-6-(5'-phospho-D-ribitylamino)uracil + NADP+ <=> 5-Amino-6-(5'-phosphoribosylamino)uracil + NADPH + H+ (R03458, EC 1.1.1.193). Catalysed by diaminohydroxyphosphoribosylaminopyrimidine deaminase / 5-amino-6-(5-phosphoribosylamino)uracil reductase: ribD.
4. 5-Amino-6-(5'-phospho-D-ribitylamino)uracil <=> 5-Amino-6-(1-D-ribitylamino)uracil. Reaction R07280. No gene is listed for this step.
5. New starting compound: D-Ribulose 5-phosphate <=> L-3,4-Dihydroxybutan-2-one 4-phosphate. D-Ribulose 5-phosphate <=> L-3,4-Dihydroxybutan-2-one 4-phosphate + Formate (R07281, EC 4.1.99.12). Catalysed by 3,4-dihydroxy 2-butanone 4-phosphate synthase / GTP cyclohydrolase II: ribA.
6. 5-Amino-6-(1-D-ribitylamino)uracil + L-3,4-Dihydroxybutan-2-one 4-phosphate <=> 6,7-Dimethyl-8-(D-ribityl)lumazine. 5-Amino-6-(1-D-ribitylamino)uracil + L-3,4-Dihydroxybutan-2-one 4-phosphate <=> 6,7-Dimethyl-8-(D-ribityl)lumazine + 2 H2O + Orthophosphate (R04457, EC 2.5.1.78). Catalysed by 6,7-dimethyl-8-ribityllumazine synthase: ribH (lpl1189).
7. 6,7-Dimethyl-8-(D-ribityl)lumazine <=> Riboflavin. 2 6,7-Dimethyl-8-(D-ribityl)lumazine <=> Riboflavin + 5-Amino-6-(1-D-ribitylamino)uracil (R00066, EC 2.5.1.9). Catalysed by riboflavin synthase: ribE (lpl1187).
8. Riboflavin <=> FMN. ATP + Riboflavin <=> ADP + FMN (R00549, EC 2.7.1.26). Catalysed by riboflavin kinase / FMN adenylyltransferase: ribF (lpl0967).
9. FMN <=> FAD. ATP + FMN <=> Diphosphate + FAD (R00161, EC 2.7.7.2). Catalysed by riboflavin kinase / FMN adenylyltransferase: ribF.

Ubiquinone biosynthesis, prokaryotes, chorismate (+ polyprenyl-PP) => ubiquinol (module M00117, partly present)
1. Chorismate <=> 4-Hydroxybenzoate. Reaction R01302. No gene is listed for this step.
2. 4-Hydroxybenzoate + all-trans-Polyprenyl diphosphate <=> 4-Hydroxy-3-polyprenylbenzoate. all-trans-Polyprenyl diphosphate + 4-Hydroxybenzoate <=> 4-Hydroxy-3-polyprenylbenzoate + Diphosphate (R05000, EC 2.5.1.39). Catalysed by 4-hydroxybenzoate polyprenyltransferase: ubiA (lpl1381).
3. 4-Hydroxy-3-polyprenylbenzoate <=> 2-Polyprenylphenol. 2-Polyprenylphenol + CO2 <=> 4-Hydroxy-3-polyprenylbenzoate (R04985, EC 4.1.1.98). Catalysed by 4-hydroxy-3-polyprenylbenzoate decarboxylase: ubiD (lpl2862); flavin prenyltransferase: lpl2796.
4. 2-Polyprenylphenol <=> 2-Polyprenyl-6-hydroxyphenol. 2-Polyprenylphenol + NADPH + H+ + Oxygen <=> 2-Polyprenyl-6-hydroxyphenol + NADP+ + H2O (R08768, EC 1.14.13.240). Catalysed by 2-polyprenylphenol 6-hydroxylase: lpl0081.
5. 2-Polyprenyl-6-hydroxyphenol <=> 2-Polyprenyl-6-methoxyphenol. 2-Polyprenyl-6-hydroxyphenol + S-Adenosyl-L-methionine <=> 2-Polyprenyl-6-methoxyphenol + S-Adenosyl-L-homocysteine (R08769, EC 2.1.1.222). Catalysed by 2-polyprenyl-6-hydroxyphenyl methylase / 3-demethylubiquinone-9 3-methyltransferase: ubiG (lpl1658).
6. 2-Polyprenyl-6-methoxyphenol <=> 2-Methoxy-6-all-trans-polyprenyl-1,4-benzoquinol. 2-Polyprenyl-6-methoxyphenol + Oxygen <=> 2-Methoxy-6-all-trans-polyprenyl-1,4-benzoquinol + H2O (R12658, EC 1.14.13.-). Catalysed by 2-octaprenyl-6-methoxyphenol hydroxylase: ubiH (lpl0080).
7. 2-Methoxy-6-all-trans-polyprenyl-1,4-benzoquinol <=> 5-Methoxy-2-methyl-3-(all-trans-polyprenyl)benzene-1,4-diol. S-Adenosyl-L-methionine + 2-Methoxy-6-all-trans-polyprenyl-1,4-benzoquinol <=> S-Adenosyl-L-homocysteine + 5-Methoxy-2-methyl-3-(all-trans-polyprenyl)benzene-1,4-diol (R09737, EC 2.1.1.201). Catalysed by demethylmenaquinone methyltransferase / 2-methoxy-6-polyprenyl-1,4-benzoquinol methylase: ubiE (lpl2818).
8. 5-Methoxy-2-methyl-3-(all-trans-polyprenyl)benzene-1,4-diol <=> 3-Demethylubiquinol. 5-Methoxy-2-methyl-3-(all-trans-polyprenyl)benzene-1,4-diol + Reduced acceptor + Oxygen <=> 3-Demethylubiquinol + Acceptor + H2O (R12067, EC 1.14.99.60). Catalysed by 3-demethoxyubiquinol 3-hydroxylase: lpl0029.
9. 3-Demethylubiquinol <=> Ubiquinol. S-Adenosyl-L-methionine + 3-Demethylubiquinol <=> S-Adenosyl-L-homocysteine + Ubiquinol (R12657, EC 2.1.1.64). Catalysed by 2-polyprenyl-6-hydroxyphenyl methylase / 3-demethylubiquinone-9 3-methyltransferase: ubiG.

Lysine biosynthesis, DAP aminotransferase pathway, aspartate => lysine (module M00527, partly present)
1. L-Aspartate <=> 4-Phospho-L-aspartate. ATP + L-Aspartate <=> ADP + 4-Phospho-L-aspartate (R00480, EC 2.7.2.4). Catalysed by bifunctional diaminopimelate decarboxylase / aspartate kinase: lysAC (lpl1775).
2. 4-Phospho-L-aspartate <=> L-Aspartate 4-semialdehyde. L-Aspartate 4-semialdehyde + Orthophosphate + NADP+ <=> 4-Phospho-L-aspartate + NADPH + H+ (R02291, EC 1.2.1.11). Catalysed by aspartate-semialdehyde dehydrogenase: asd (lpl2221).
3. L-Aspartate 4-semialdehyde <=> (2S,4S)-4-Hydroxy-2,3,4,5-tetrahydrodipicolinate. L-Aspartate 4-semialdehyde + Pyruvate <=> (2S,4S)-4-Hydroxy-2,3,4,5-tetrahydrodipicolinate + H2O (R10147, EC 4.3.3.7). Catalysed by 4-hydroxy-tetrahydrodipicolinate synthase: dapA (lpl2234).
4. (2S,4S)-4-Hydroxy-2,3,4,5-tetrahydrodipicolinate <=> 2,3,4,5-Tetrahydrodipicolinate. 2,3,4,5-Tetrahydrodipicolinate + NAD+ + H2O <=> (2S,4S)-4-Hydroxy-2,3,4,5-tetrahydrodipicolinate + NADH + H+ (R04198, EC 1.17.1.8). Catalysed by 4-hydroxy-tetrahydrodipicolinate reductase: dapB (lpl0131). Alternatively: 2,3,4,5-Tetrahydrodipicolinate + NADP+ + H2O <=> (2S,4S)-4-Hydroxy-2,3,4,5-tetrahydrodipicolinate + NADPH + H+ (R04199, EC 1.17.1.8). Catalysed by 4-hydroxy-tetrahydrodipicolinate reductase: dapB.
5. 2,3,4,5-Tetrahydrodipicolinate <=> LL-2,6-Diaminoheptanedioate. Reaction R07613. No gene is listed for this step.
6. LL-2,6-Diaminoheptanedioate <=> meso-2,6-Diaminoheptanedioate (R02735, EC 5.1.1.7). Catalysed by diaminopimelate epimerase: dapF (lpl0407).
7. meso-2,6-Diaminoheptanedioate <=> L-Lysine. meso-2,6-Diaminoheptanedioate <=> L-Lysine + CO2 (R00451, EC 4.1.1.20). Catalysed by bifunctional diaminopimelate decarboxylase / aspartate kinase: lysAC.

Ornithine-ammonia cycle (module M00978, partly present)
1. Ammonia <=> L-Glutamine. ATP + L-Glutamate + Ammonia <=> ADP + Orthophosphate + L-Glutamine (R00253, EC 6.3.1.2). Catalysed by glutamine synthetase: glnA (lpl1315), lpl2178.
2. L-Glutamine <=> Carbamoyl phosphate. 2 ATP + L-Glutamine + HCO3- + H2O <=> 2 ADP + Orthophosphate + L-Glutamate + Carbamoyl phosphate (R00575, EC 6.3.5.5). Catalysed by carbamoyl-phosphate synthase large subunit: carB (lpl2550); carbamoyl-phosphate synthase small subunit: carA (lpl2000).
3. Carbamoyl phosphate <=> L-Citrulline. Carbamoyl phosphate + L-Ornithine <=> Orthophosphate + L-Citrulline (R01398, EC 2.1.3.3). Catalysed by ornithine carbamoyltransferase: argF (lpl0534).
4. L-Citrulline <=> N-(L-Arginino)succinate. ATP + L-Citrulline + L-Aspartate <=> AMP + Diphosphate + N-(L-Arginino)succinate (R01954, EC 6.3.4.5). Catalysed by argininosuccinate synthase: argG (lpl0532).
5. N-(L-Arginino)succinate <=> L-Arginine. N-(L-Arginino)succinate <=> Fumarate + L-Arginine (R01086, EC 4.3.2.1). Catalysed by argininosuccinate lyase: argH (lpl0533).
6. L-Arginine <=> CO2 + Ammonia. Reaction R13308. No gene is listed for this step.

Glyoxylate cycle (module M00012, partly present)
1. Acetyl-CoA + Oxaloacetate <=> Citrate. Citrate + CoA <=> Acetyl-CoA + H2O + Oxaloacetate (R00351, EC 2.3.3.1, 2.3.3.5). Catalysed by citrate synthase: gltA (lpl1366); 2-methylcitrate synthase: prpC (lpl1496).
2. Citrate <=> cis-Aconitate. Citrate <=> cis-Aconitate + H2O (R01325, EC 4.2.1.3). Catalysed by aconitate hydratase: acnA (lpl1653).
3. cis-Aconitate <=> Isocitrate. Isocitrate <=> cis-Aconitate + H2O (R01900, EC 4.2.1.3). Catalysed by aconitate hydratase: acnA.
4. Isocitrate <=> Glyoxylate. Reaction R00479. No gene is listed for this step.
5. Acetyl-CoA + Glyoxylate => (S)-Malate. Reaction R00472 or R00473 then R10612. No gene is listed for this step.
6. (S)-Malate <=> Oxaloacetate. (S)-Malate + NAD+ <=> Oxaloacetate + NADH + H+ (R00342, EC 1.1.1.37). Catalysed by malate dehydrogenase: mdh (lpl2274).

C5 isoprenoid biosynthesis, mevalonate pathway (module M00095, partly present)
1. Acetyl-CoA <=> Acetoacetyl-CoA. 2 Acetyl-CoA <=> CoA + Acetoacetyl-CoA (R00238, EC 2.3.1.16, 2.3.1.9). Catalysed by acetyl-CoA C-acetyltransferase: lpl1428, lpl1789; acetyl-CoA acyltransferase: fadA (lpl1306).
2. Acetoacetyl-CoA + Acetyl-CoA <=> (S)-3-Hydroxy-3-methylglutaryl-CoA. Reaction R01978. No gene is listed for this step.
3. (S)-3-Hydroxy-3-methylglutaryl-CoA <=> (R)-Mevalonate. Reaction R02082. No gene is listed for this step.
4. (R)-Mevalonate <=> (R)-5-Phosphomevalonate. ATP + (R)-Mevalonate <=> ADP + (R)-5-Phosphomevalonate (R02245, EC 2.7.1.36). Catalysed by mevalonate kinase: lpl2017.
5. (R)-5-Phosphomevalonate <=> (R)-5-Diphosphomevalonate. Reaction R03245. No gene is listed for this step.
6. (R)-5-Diphosphomevalonate <=> Isopentenyl diphosphate. ATP + (R)-5-Diphosphomevalonate <=> ADP + Orthophosphate + Isopentenyl diphosphate + CO2 (R01121, EC 4.1.1.33). Catalysed by diphosphomevalonate decarboxylase: lpl2018.
7. Isopentenyl diphosphate <=> Dimethylallyl diphosphate (R01123, EC 5.3.3.2). Catalysed by isopentenyl-diphosphate Delta-isomerase: lpl2029.

Pantothenate biosynthesis, valine/L-aspartate => pantothenate (module M00119, partly present)
1. L-Valine <=> 3-Methyl-2-oxobutanoic acid. Reaction R01214. No gene is listed for this step.
2. 3-Methyl-2-oxobutanoic acid <=> 2-Dehydropantoate. 5,10-Methylenetetrahydrofolate + 3-Methyl-2-oxobutanoic acid + H2O <=> Tetrahydrofolate + 2-Dehydropantoate (R01226, EC 2.1.2.11). Catalysed by 3-methyl-2-oxobutanoate hydroxymethyltransferase: panB (lpl2588).
3. 2-Dehydropantoate <=> (R)-Pantoate. Reaction R02472. No gene is listed for this step.
4. New starting compound: L-Aspartate <=> beta-Alanine. L-Aspartate <=> beta-Alanine + CO2 (R00489, EC 4.1.1.11). Catalysed by aspartate 1-decarboxylase: panD (lpl2856).
5. (R)-Pantoate + beta-Alanine <=> Pantothenate. ATP + (R)-Pantoate + beta-Alanine <=> AMP + Diphosphate + Pantothenate (R02473, EC 6.3.2.1). Catalysed by pantoate--beta-alanine ligase: panC (lpl2589).

Further reactions
3-Oxo-OPC8-CoA <=> OPC6-CoA. OPC6-CoA + Acetyl-CoA <=> CoA + 3-Oxo-OPC8-CoA (R07891, EC 2.3.1.16). Catalysed by acetyl-CoA acyltransferase: fadA.
3-Oxo-OPC6-CoA <=> OPC4-CoA. OPC4-CoA + Acetyl-CoA <=> CoA + 3-Oxo-OPC6-CoA (R07895, EC 2.3.1.16). Catalysed by acetyl-CoA acyltransferase: fadA.
3-Oxo-OPC4-CoA <=> (+)-7-Isojasmonic acid CoA. (+)-7-Isojasmonic acid CoA + Acetyl-CoA <=> CoA + 3-Oxo-OPC4-CoA (R07899, EC 2.3.1.16). Catalysed by acetyl-CoA acyltransferase: fadA.
(S)-3-Hydroxy-3-methylglutaryl-CoA <=> (R)-Mevalonate. (R)-Mevalonate + CoA + 2 NAD+ <=> (S)-3-Hydroxy-3-methylglutaryl-CoA + 2 NADH + 2 H+ (R02081, EC 1.1.1.88). Catalysed by hydroxymethylglutaryl-CoA reductase: lpl2030.
trans-Anhydromevalonate 5-phosphate <=> Isopentenyl phosphate. trans-Anhydromevalonate 5-phosphate <=> Isopentenyl phosphate + CO2 (R12895, EC 4.1.1.126). Catalysed by flavin prenyltransferase: lpl2796.
2-Phosphoglycolate <=> Glycolate. 2-Phosphoglycolate + H2O <=> Glycolate + Orthophosphate (R01334, EC 3.1.3.18). Catalysed by phosphoglycolate phosphatase: lpl2213.
Glycine <=> L-Serine. 5,10-Methylenetetrahydrofolate + Glycine + H2O <=> Tetrahydrofolate + L-Serine (R00945, EC 2.1.2.1). Catalysed by glycine hydroxymethyltransferase: glyA (lpl0762).
Glycine <=> Ammonia. Glycine + Tetrahydrofolate + NAD+ <=> 5,10-Methylenetetrahydrofolate + Ammonia + CO2 + NADH + H+ (R01221, EC 1.4.1.27). Catalysed by glycine cleavage system P protein (glycine dehydrogenase) subunit 1: gcsA (lpl0115); glycine cleavage system P protein (glycine dehydrogenase) subunit 2: gcsB (lpl0113); dihydrolipoyl dehydrogenase: lpd (lpl1524); glycine cleavage system T protein (aminomethyltransferase): gcvT (lpl0117); glycine cleavage system H protein: gcvH (lpl0116).
Demethylmenaquinol <=> Menaquinol. Demethylmenaquinol + S-Adenosyl-L-methionine <=> Menaquinol + S-Adenosyl-L-homocysteine (R09736, EC 2.1.1.163). Catalysed by demethylmenaquinone methyltransferase / 2-methoxy-6-polyprenyl-1,4-benzoquinol methylase: ubiE.
D-Fructose 6-phosphate <=> D-Mannose 6-phosphate. D-Mannose 6-phosphate <=> D-Fructose 6-phosphate (R00772, EC 5.3.1.8). Catalysed by mannose-1-phosphate guanylyltransferase / mannose-6-phosphate isomerase: lpl2800.
D-Mannose 6-phosphate <=> D-Mannose 1-phosphate (R01818, EC 5.4.2.8). Catalysed by phosphomannomutase: algC (lpl2406).
D-Mannose 1-phosphate <=> GDP-mannose. GTP + D-Mannose 1-phosphate <=> Diphosphate + GDP-mannose (R00885, EC 2.7.7.13). Catalysed by mannose-1-phosphate guanylyltransferase / mannose-6-phosphate isomerase: lpl2800.
Uroporphyrinogen III <=> Precorrin 2. 2 S-Adenosyl-L-methionine + Uroporphyrinogen III <=> 2 S-Adenosyl-L-homocysteine + Precorrin 2 (R03194, EC 2.1.1.107). Catalysed by uroporphyrin-III C-methyltransferase: hemX (lpl2662).
Anthraniloyl-CoA <=> 2-Methylquinolin-4-ol. Anthraniloyl-CoA + 2 Malonyl-CoA <=> 2-Methylquinolin-4-ol + 3 CO2 + 3 CoA (R12049, EC 2.3.1.-). Catalysed by acyl carrier protein: acp (lpl1347), lpl2159.
Indoleglycerol phosphate <=> Indole. Indoleglycerol phosphate <=> Indole + D-Glyceraldehyde 3-phosphate (R02340, EC 4.2.1.20). Catalysed by tryptophan synthase alpha chain: trpA; tryptophan synthase beta chain: trpB.
L-Methionine <=> S-Adenosyl-L-methionine. Orthophosphate + Diphosphate + S-Adenosyl-L-methionine <=> ATP + L-Methionine + H2O (R00177, EC 2.5.1.6). Catalysed by S-adenosylmethionine synthetase: metK (lpl1999).
O-Phospho-L-homoserine <=> L-Threonine. O-Phospho-L-homoserine + H2O <=> L-Threonine + Orthophosphate (R01466, EC 4.2.3.1). Catalysed by threonine synthase: thrC (lpl1383).
L-Lysine <=> N6-Hydroxy-L-lysine. L-Lysine + Oxygen + NADPH + H+ <=> N6-Hydroxy-L-lysine + NADP+ + H2O (R00448, EC 1.14.13.59). Catalysed by lysine N6-hydroxylase: lpl1946.
Prephenate <=> Phenylpyruvate. Prephenate <=> Phenylpyruvate + H2O + CO2 (R01373, EC 4.2.1.51). Catalysed by prephenate dehydratase: lpl2452.
Phenylpyruvate <=> L-Phenylalanine. L-Phenylalanine + 2-Oxoglutarate <=> Phenylpyruvate + L-Glutamate (R00694, EC 2.6.1.1, 2.6.1.9). Catalysed by aspartate aminotransferase: lpl0073, aspB (lpl2454); histidinol-phosphate aminotransferase: hisC.
N5-Citryl-D-ornithine + Citrate <=> Staphyloferrin A. N5-Citryl-D-ornithine + Citrate + ATP <=> Staphyloferrin A + AMP + Diphosphate (R12354, EC 6.3.2.57). Catalysed by staphyloferrin A synthase: lpl1279.
L-Arogenate <=> L-Phenylalanine. L-Arogenate <=> L-Phenylalanine + H2O + CO2 (R00691, EC 4.2.1.51). Catalysed by prephenate dehydratase: lpl2452.
O-Acetyl-L-serine + Hydrogen sulfide <=> L-Cysteine. O-Acetyl-L-serine + Hydrogen sulfide <=> L-Cysteine + Acetate (R00897, EC 2.5.1.47). Catalysed by cysteine synthase: cysK (lpl2880).
L-Glutamate + L-Cysteine => gamma-L-Glutamyl-L-cysteine. ATP + L-Glutamate + L-Cysteine <=> ADP + Orthophosphate + gamma-L-Glutamyl-L-cysteine (R00894, EC 6.3.2.2). Catalysed by glutamate---cysteine ligase: lpl1812.
trans,trans-Farnesyl diphosphate <=> di-trans,poly-cis-Undecaprenyl diphosphate. trans,trans-Farnesyl diphosphate + 8 Isopentenyl diphosphate <=> di-trans,poly-cis-Undecaprenyl diphosphate + 8 Diphosphate (R06447, EC 2.5.1.31). Catalysed by undecaprenyl diphosphate synthase: uppS (lpl0542).
trans,trans-Farnesyl diphosphate <=> all-trans-Octaprenyl diphosphate. trans,trans-Farnesyl diphosphate + 5 Isopentenyl diphosphate <=> all-trans-Octaprenyl diphosphate + 5 Diphosphate (R09248, EC 2.5.1.90). Catalysed by octaprenyl-diphosphate synthase: ispB (lpl2582).
Acyl-carrier protein + Malonyl-CoA <=> Malonyl-[acyl-carrier protein]. Malonyl-CoA + Acyl-carrier protein <=> CoA + Malonyl-[acyl-carrier protein] (R01626, EC 2.3.1.39). Catalysed by [acyl-carrier-protein] S-malonyltransferase: fabD (lpl1345).
Acetyl-CoA <=> Malonyl-CoA. ATP + Acetyl-CoA + HCO3- <=> ADP + Orthophosphate + Malonyl-CoA (R00742, EC 6.4.1.2). Catalysed by acetyl-CoA carboxylase, biotin carboxylase subunit: accC (lpl0504); acetyl-CoA carboxylase carboxyl transferase subunit alpha: accA (lpl0824); acetyl-CoA carboxylase carboxyl transferase subunit beta: accD (lpl1294); acetyl-CoA carboxylase biotin carboxyl carrier protein: accB (lpl0505).
Acetate <=> Acetyl-CoA. ATP + Acetate + CoA <=> AMP + Diphosphate + Acetyl-CoA (R00235, EC 6.2.1.1). Catalysed by acetyl-CoA synthetase: acsB (lpl0126).
Propanoyl-CoA + Acetyl-CoA <=> 2-Methylacetoacetyl-CoA. Propanoyl-CoA + Acetyl-CoA <=> CoA + 2-Methylacetoacetyl-CoA (R00927, EC 2.3.1.16). Catalysed by acetyl-CoA acyltransferase: fadA.
Malonyl-CoA <=> Dodecanoyl-[acyl-carrier protein]. Malonyl-CoA + Acetyl-CoA <=> Dodecanoyl-[acyl-carrier protein] (R11671). Catalysed by 3-oxoacyl-[acyl-carrier protein] reductase: fabG (lpl1346), lpl2157; enoyl-[acyl-carrier protein] reductase I: fabI (lpl1820); [acyl-carrier-protein] S-malonyltransferase: fabD.
L-Aspartate <=> Oxaloacetate. L-Aspartate + 2-Oxoglutarate <=> Oxaloacetate + L-Glutamate (R00355, EC 2.6.1.1). Catalysed by aspartate aminotransferase: lpl0073, aspB.
Pyruvate <=> Phosphoenolpyruvate. ATP + Pyruvate + H2O <=> AMP + Phosphoenolpyruvate + Orthophosphate (R00199, EC 2.7.9.2). Catalysed by pyruvate, water dikinase: ppsA (lpl0838).
Pyruvate <=> Phosphoenolpyruvate. ATP + Pyruvate <=> ADP + Phosphoenolpyruvate (R00200, EC 2.7.1.40). Catalysed by pyruvate kinase: lpl0136.
